Path2Models BMID000000140349: Carbon fixation pathways in prokaryotes
Organism: Neisseria meningitidis (strain alpha14)
21 reactions and 46 genes.
The model assigns no subsystems; reactions are grouped by the KEGG pathway of their KEGG reaction, so a group may be only a fragment of its pathway. Arrows are two-way because the pipeline did not curate directions.

reaction | equation | compartment | EC | gene rule | PMID
Succinate:CoA ligase (ADP-forming) | ADP + phosphate + succinyl-CoA(5-) <=> CoA + succinate(2-) + ATP | intracellular | 6.2.1.4, 6.2.1.5 | NMO_0855 or NMO_0856 | -
Succinate:(acceptor) oxidoreductase | H(+) + succinate(2-) + FAD <=> H(+) + FADH2 + fumarate(2-) | intracellular | 1.3.5.1, 1.3.99.1 | NMO_0845 or NMO_0846 or NMO_0847 or NMO_0848 | -
(S)-malate hydro-lyase (fumarate-forming) | H2O + fumarate(2-) <=> (S)-malate | intracellular | 4.2.1.2 | NMO_1290 or NMO_1440 or MetaCyc_GJMX_1278_MONOMER or MetaCyc_GJMX_1430_MONOMER | -
succinyl-CoA:malate CoA-transferase | succinyl-CoA(5-) + (S)-malate <=> (S)-malyl-CoA + succinate(2-) | intracellular | 2.8.3.- | NMO_0855 or NMO_0856 | -
(S)-malate:NAD+ oxidoreductase | H(+) + NADH(2-) + oxaloacetate <=> NAD(+) + (S)-malate | intracellular | 1.1.1.299, 1.1.1.37, 1.1.1.38 | - | -
5-methyltetrahydrofolate:NAD+ oxidoreductase | H(+) + NADH(2-) + (6R)-5,10-methylenetetrahydrofolate <=> 5-methyltetrahydrofolate(2-) + NAD(+) | intracellular | 1.5.1.20 | NMO_0840 or MetaCyc_GJMX_845_MONOMER | -
isocitrate hydro-lyase (cis-aconitate-forming) | H2O + cis-aconitate(3-) <=> isocitrate(3-) | intracellular | 4.2.1.3 | NMO_1383 or NMO_1607 | -
Isocitrate:NADP+ oxidoreductase (decarboxylating) | CO(2) + 2-oxoglutarate + NADPH <=> NADP(+) + isocitrate(3-) | intracellular | 1.1.1.42 | NMO_0815 | -
5,10-methylenetetrahydrofolate:NADP+ oxidoreductase | (6R)-5,10-methylenetetrahydrofolate + NADP(+) <=> (6R)-5,10-methenyltetrahydrofolate + NADPH | intracellular | 1.5.1.5 | NMO_0090 or MetaCyc_GJMX_90_MONOMER | -
5,10-Methenyltetrahydrofolate 5-hydrolase (decyclizing) | H2O + (6R)-5,10-methenyltetrahydrofolate <=> H(+) + 10-formyltetrahydrofolate(2-) | intracellular | 3.5.4.9, 6.3.4.3 | NMO_0090 or MetaCyc_GJMX_90_MONOMER | -
Formate:tetrahydrofolate ligase (ADP-forming) | ATP + formate + (6S)-5,6,7,8-tetrahydrofolate <=> 10-formyltetrahydrofolate(2-) + ADP + phosphate | intracellular | 3.5.4.9, 6.3.4.3 | NMO_0323 or NMO_0883 or NMO_1377 or MetaCyc_GJMX_327_MONOMER | -
citrate hydro-lyase (cis-aconitate-forming) | H2O + cis-aconitate(3-) <=> citrate | intracellular | 4.2.1.3, 4.2.1.4 | NMO_1383 or NMO_1607 or MetaCyc_GJMX_1371_MONOMER or MetaCyc_GJMX_1603_MONOMER | -
acetyl-CoA:oxaloacetate C-acetyltransferase [(pro-S)-carboxymethyl-forming, ADP-phosphorylating] | CoA + citrate + ATP <=> acetyl-CoA(4-) + oxaloacetate + ADP + phosphate | intracellular | 2.3.3.8, 4.1.3.6 | NMO_0850 | -
acetyl-CoA:phosphate acetyltransferase | CoA + acetyl phosphate(2-) <=> acetyl-CoA(4-) + phosphate | intracellular | 2.3.1.8 | NMO_0518 or MetaCyc_GJMX_515_MONOMER | -
Acetyl-CoA:carbon-dioxide ligase (ADP-forming) | H(+) + malonyl-CoA(5-) + ADP + phosphate <=> acetyl-CoA(4-) + ATP + bicarbonate | intracellular | 6.4.1.2 | NMO_0305 or NMO_0306 or NMO_0565 or NMO_0998 | -
pyruvate:ferredoxin 2-oxidoreductase (CoA-acetylating) | H(+) + CO(2) + reduced ferredoxin + acetyl-CoA(4-) <=> CoA + oxidized ferredoxin + pyruvate | intracellular | 1.2.7.-, 1.2.7.1 | NMO_0844 or NMO_0853 or NMO_1179 or NMO_1180 or NMO_1181 | -
2-oxoglutarate:ferredoxin oxidoreductase (decarboxylating) | 2 H(+) + CO(2) + 2 reduced ferredoxin + succinyl-CoA(5-) <=> CoA + 2 oxidized ferredoxin + 2-oxoglutarate | intracellular | 1.2.7.3 | NMO_0844 or NMO_0851 or NMO_0852 or NMO_0853 or NMO_1181 | -
ATP:pyruvate,water phosphotransferase | H2O + pyruvate + ATP <=> 2 H(+) + AMP + phosphoenolpyruvate + phosphate | intracellular | 2.7.9.2 | NMO_0504 or NMO_1938 or MetaCyc_GJMX_501_MONOMER | -
phosphate:oxaloacetate carboxy-lyase (adding phosphate;phosphoenolpyruvate-forming) | H(+) + oxaloacetate + phosphate <=> CO(2) + H2O + phosphoenolpyruvate | intracellular | 4.1.1.31 | NMO_0106 | -
Acetate:CoA ligase (AMP-forming) | diphosphate(3-) + AMP + acetyl-CoA(4-) <=> CoA + acetate + ATP | intracellular | 6.2.1.1 | MetaCyc_GJMX_1112_MONOMER | -
ATP:acetate phosphotransferase | acetyl phosphate(2-) + ADP <=> acetate + ATP | intracellular | 2.7.2.1, 2.7.2.15 | NMO_1339 or NMO_1605 or MetaCyc_GJMX_1326_MONOMER or MetaCyc_GJMX_1601_MONOMER | -